Cardiolipin Biosynthesis CL(20:2(11Z,14Z)/16:0/18:2(9Z,12Z)/20:4(5Z,8Z,11Z,14Z)) (SMP0661222)

Organism: Rattus norvegicus
Category: Metabolite Pathway / Metabolic
Propagated by homology from SMP0220689

Summary:
Cardiolipin (CL) is an important component of the inner mitochondrial membrane where it constitutes about 20% of the total lipid composition. It is essential for the optimal function of numerous enzymes that are involved in mitochondrial energy metabolism (Wikipedia). Cardiolipin biosynthesis occurs mainly in the mitochondria, but there also exists an alternative synthesis route for CDP-diacylglycerol that takes place in the endoplasmic reticulum. This second route may supplement this pathway. All membrane-localized enzymes are coloured dark green in the image. First, dihydroxyacetone phosphate (or glycerone phosphate) from glycolysis is used by the cytosolic enzyme glycerol-3-phosphate dehydrogenase [NAD(+)] to synthesize sn-glycerol 3-phosphate. Second, the mitochondrial outer membrane enzyme glycerol-3-phosphate acyltransferase esterifies an acyl-group to the sn-1 position of sn-glycerol 3-phosphate to form 1-acyl-sn-glycerol 3-phosphate (lysophosphatidic acid or LPA). Third, the enzyme 1-acyl-sn-glycerol-3-phosphate acyltransferase converts LPA into phosphatidic acid (PA or 1,2-diacyl-sn-glycerol 3-phosphate) by esterifying an acyl-group to the sn-2 position of the glycerol backbone. PA is then transferred to the inner mitochondrial membrane to continue cardiolipin synthesis. Fourth, magnesium-dependent phosphatidate cytidylyltransferase catalyzes the conversion of PA into CDP-diacylglycerol. Fifth, CDP-diacylglycerol--glycerol-3-phosphate 3-phosphatidyltransferase synthesizes phosphatidylglycerophosphate (PGP). Sixth, phosphatidylglycerophosphatase and protein-tyrosine phosphatase dephosphorylates PGP to form phosphatidylglycerol (PG). Last, cardiolipin synthase catalyzes the synthesis of cardiolipin by transferring a phosphatidyl group from a second CDP-diacylglycerol to PG. It requires a divalent metal cation cofactor.

References:
PMID 15057822, PMID 22673903, PMID 15489334, PMID 15632090